One subsystem of SRR9274652.asm1 (Gibbons-Lab/2021_microbiome_course_data), a genome-scale metabolic model of an organism or community that the file does not name: 13 reactions and 10 genes.
The model file names no subsystems; reactions are grouped by the subsystem or pathway that their identifiers have in BiGG, VMH, KEGG or MetaCyc, so a group may be only a fragment of its pathway.

1. Adenylate kinase (Inorganic triphosphate), EC 2.7.4.3
   AMP + Inorganic triphosphate ⇌ ADP + Diphosphate  (cytosol)
   Genes: k141_32_353

2. Adenylate kinase (Inorganic triphosphate)
   AMP + Inorganic triphosphate ⇌ ADP + Diphosphate  (cytosol)
   Genes: k141_32_353

3. NCAIR synthetase and NCAIR mutase
   5-amino-1-(5-phospho-D-ribosyl)imidazole + ATP + Bicarbonate → 5-amino-1-(5-phospho-D-ribosyl)imidazole-4-carboxylate + ADP + H+ + Phosphate  (cytosol)
   Genes: k141_32_160 and k141_32_161

4. Aspartate carbamoyltransferase
   L-Aspartate + Carbamoyl phosphate → N-Carbamoyl-L-aspartate + H+ + Phosphate  (cytosol)
   Genes: k141_29_171

5. CTP synthase  NH3, EC 6.3.4.2
   ATP + Ammonium + UTP → ADP + CTP + 2 H+ + Phosphate  (cytosol)
   Genes: k141_29_118

6. Cytidylate kinase (dCMP,dGTP)
   Cytidine + DGTP ⇌ CMP + DGDP + H+  (cytosol)

7. Dihydoorotic acid dehydrogenase NAD
   (S)-Dihydroorotate + NAD+ → H+ + NADH + Orotate  (cytosol)
   Genes: k141_29_176

8. Deoxyuridine kinase (ATP:Deoxyuridine)
   ATP + Deoxyuridine → ADP + DUMP + H+  (cytosol)

9. Glutamyl-tRNA synthetase
   ATP + L-Glutamate + TRNA (Glu) → AMP + L-Glutamyl-tRNA(Glu) + Diphosphate  (cytosol)
   Genes: k141_32_515

10. 5-Methylcytosine aminohydrolase, EC 3.5.4.1
   5-Methylcytosine + H2O + H+ → Ammonium + Thymine  (cytosol)
   Genes: k141_11_30

11. NAD kinase dTTP
   DTTP + NAD+ ⇌ DTDP + NADP+ + H+  (cytosol)
   Genes: k141_19_22

12. Purine-nucleoside phosphorylase (Adenosine)
   Adenosine + Phosphate ⇌ Adenine + Alpha-D-Ribose 1-phosphate  (cytosol)

13. ITP cytidine 5'-phosphotransferase
   Cytidine + ITP → CMP + IDP + H+  (cytosol)
   Genes: k141_5_4

Subsystem: Nucleotide Metabolism